Bacteroides_vulgatus (ChildrenGutMicrobialGEMs), a genome-scale metabolic model of an organism that the file does not name: subsystems with one or two reactions

1. ATP:acetate phosphotransferase, EC 2.7.2.1
   H+ + ATP + Acetate ⇌ Acetylphosphate + ADP  (cytosol)
2. Acetyl-CoA:orthophosphate acetyltransferase, EC 2.3.1.8
   H+ + Phosphate + Acetyl-CoA ⇌ Acetylphosphate + CoA  (cytosol)
Subsystem: Taurine and hypotaurine metabolism

1. 4-Carboxymuconolactone carboxy-lyase, EC 4.1.1.44
   H+ + 4-Carboxymuconolactone → 3-oxoadipate-enol-lactone + CO2  (cytosol)
Subsystem: Benzoate degradation

1. L-Lysine 2,3-aminomutase, EC 5.4.3.2
   L-Lysine ⇌ L-beta-Lysine  (cytosol)
2. 6-Amino-2-oxohexanoate cyclation
   2-Oxo-6-aminocaproate → H+ + H2O + delta1-Piperideine-2-carboxylate  (cytosol)
   Genes: unknown gene
Subsystem: Lysine degradation

1. 4-Nitrophenyl phosphate phosphohydrolase, EC 3.1.3.1
   H2O + 4-Nitrophenyl phosphate → H+ + Phosphate + PNP  (cytosol)
2. Acylamide aminohydrolase, EC 3.5.1.4
   H2O + Benzamide → NH3 + Benzoate  (cytosol)
Subsystem: Aminobenzoate degradation

1. L-Alanine racemase, EC 5.1.1.1
   L-Alanine ⇌ D-Alanine  (cytosol)
2. D-AlanineD-Alanine ligase (ADP-forming), EC 6.3.2.4
   ATP + 2 D-Alanine → H+ + ADP + Phosphate + Ala-Ala  (cytosol)
Subsystem: D-Alanine metabolism

1. myo-Inositol 4-phosphate phosphahydrolase, EC 3.1.3.25
   H2O + Inositol 4-phosphate → H+ + Phosphate + L-Inositol  (cytosol)
2. myo-Inositol 1-phosphate phosphahydrolase, EC 3.1.3.25
   H2O + Inositol 1-phosphate → H+ + Phosphate + L-Inositol  (cytosol)
Subsystem: Inositol phosphate metabolism

1. L-Aspartate 1-carboxy-lyase, EC 4.1.1.11
   H+ + L-Aspartate → CO2 + beta-Alanine  (cytosol)
2. Pantoate beta alanine ligase AMP forming, EC 6.3.2.1
   ATP + beta-Alanine + Pantoate → PPi + AMP + PAN  (cytosol)
Subsystem: beta-Alanine metabolism

1. sn-Glycerol-3-phosphate:NADP+ 2-oxidoreductase, EC 1.1.1.261
   NADP + Glycerol-3-phosphate ⇌ H+ + NADPH + Glycerone-phosphate  (cytosol)
2. sn-Glycerol-3-phosphate:NAD+ 2-oxidoreductase, EC 1.1.1.261
   NAD + Glycerol-3-phosphate ⇌ H+ + NADH + Glycerone-phosphate  (cytosol)
Subsystem: Glycerophospholipid metabolism

1. Glycerol:NAD+ oxidoreductase, EC 1.1.1.-
   NAD + Glycerol ⇌ H+ + NADH + D-Glyceraldehyde  (cytosol)
2. ATP:glycerol 3-phosphotransferase, EC 2.7.1.30
   ATP + Glycerol ⇌ ADP + Glycerol-3-phosphate  (cytosol)
Subsystem: Glycerolipid metabolism

1. (2-Aminoethyl)phosphonate:pyruvate aminotransferase, EC 2.6.1.37
   Pyruvate + Ciliatine ⇌ L-Alanine + Phosphonoacetaldehyde  (cytosol)
2. 2-Phosphonoacetaldehyde phosphonohydrolase, EC 3.11.1.1
   H2O + Phosphonoacetaldehyde → Acetaldehyde + Phosphate  (cytosol)
Subsystem: Phosphonate and phosphinate metabolism

1. membrane alanyl aminopeptidase, EC 3.4.11.1
   H2O + Cys-Gly ⇌ Glycine + L-Cysteine  (cytosol)
2. glutathione hydralase (periplasmic), EC 2.3.2.2
   L-Glutamate + Cys-Gly → H2O + GSH  (cytosol)
   Genes: unknown gene
Subsystem: Glutathione metabolism

1. D-Fructose 6-phosphate:D-glyceraldehyde-3-phosphate glycolaldehyde, EC 2.2.1.1
   Glyceraldehyde3-phosphate + D-fructose-6-phosphate ⇌ D-Xylulose5-phosphate + D-Erythrose4-phosphate  (cytosol)
2. Sedoheptulose 1,7-bisphosphate D-glyceraldehyde-3-phosphate-lyase, EC 4.1.2.-
   Sedoheptulose 1,7-bisphosphate ⇌ Glycerone-phosphate + D-Erythrose4-phosphate  (cytosol)
Subsystem: Carbon fixation in photosynthetic organisms

1. Indole-3-acetamide amidohydrolase, EC 3.5.1.4
   H2O + Indole-3-acetamide → NH3 + Indoleacetate  (cytosol)
Subsystem: Tryptophan metabolism

1. citrate hydro-lyase, EC 4.2.1.3
   Citrate ⇌ Isocitrate  (cytosol)
Subsystem: Carbon metabolism

1. FMNH2:NADP+ oxidoreductase, EC 1.5.1.-
   H+ + NADPH + FMN → NADP + FMNH2  (cytosol)
Subsystem: Butirosin and neomycin biosynthesis

1. 2-phenylacetamide amidohydrolase, EC 3.5.1.4
   H+ + H2O + 2-Phenylacetamide ⇌ NH3 + PACT  (cytosol)
2. L-Phenylalanine:2-oxoglutarate aminotransferase, EC 2.6.1.1
   2-Oxoglutarate + L-Phenylalanine ⇌ L-Glutamate + Phenylpyruvate  (cytosol)
Subsystem: Phenylalanine metabolism

1. Succinate:(acceptor) oxidoreductase, EC 1.3.99.1
   Fumarate + FADH2 → Succinate + FAD  (cytosol)
Subsystem: Carbon fixation pathways in prokaryotes

1. AMID5, EC 3.5.1.4
   H2O + Acrylamide → NH3 + Acrylate  (cytosol)
Subsystem: Styrene degradation

1. 2-Aminoadipate 6-semialdehyde, EC 1.4.1.18
   2-Aminoadipate 6-semialdehyde → H+ + H2O + delta1-Piperideine-6-L-carboxylate  (cytosol)
   Genes: unknown gene
Subsystem: Tropane, piperidine and pyridine alkaloid biosynthesis

1. 4-hydroxybenzaldehyde:NAD+ oxidoreductase, EC 1.2.1.28
   H2O + NAD + p-Hydroxybenzaldehyde → 2 H+ + NADH + 4-Hydroxybenzoate  (cytosol)
   Genes: unknown gene
Subsystem: Toluene degradation